Path2Models BMID000000141073: Histidine metabolism
Organism: Mycobacterium gilvum (strain PYR-GCK)
19 reactions and 33 genes.
The model assigns no subsystems; reactions are grouped by the KEGG pathway of their KEGG reaction, so a group may be only a fragment of its pathway. Arrows are two-way because the pipeline did not curate directions.

1. N-Methylhistamine:oxygen oxidoreductase (deaminating) (copper-containing), EC 1.4.3.4
   H2O + N(tele)-methylhistaminium + dioxygen ⇌ NH4(+) + hydrogen peroxide + 1-methylimidazole-4-acetaldehyde  (intracellular)
   Genes: Mflv_1230 or Mflv_4501

2. L-histidine ammonia-lyase (urocanate-forming), EC 4.3.1.3
   NH4(+) + trans-urocanate ⇌ L-histidine zwitterion  (intracellular)

3. L-histidinal:NAD+ oxidoreductase, EC 1.1.1.23
   H2O + L-histidinal + NAD(+) ⇌ 2 H(+) + NADH(2-) + L-histidine zwitterion  (intracellular)
   Genes: Mflv_3613 or MetaCyc_GHK8_3655_MONOMER

4. S-adenosyl-L-methionine:L-histidine N-methyltransferase, EC 2.1.1.-
   H(+) + S-adenosyl-L-homocysteine + N(pros)-methyl-L-histidine ⇌ L-histidine zwitterion + S-adenosyl-L-methionine  (intracellular)
   Genes: Mflv_0514 or Mflv_3925

5. Imidazole acetaldehyde:NAD+ oxidoreductase, EC 1.2.1.3
   2 H(+) + NADH(2-) + imidazole-4-acetate ⇌ imidazole-4-acetaldehyde + H2O + NAD(+)  (intracellular)
   Genes: Mflv_0742 or Mflv_1600 or Mflv_1797 or Mflv_4799 or Mflv_4952 or MetaCyc_GHK8_570_MONOMER or MetaCyc_GHK8_668_MONOMER or MetaCyc_GHK8_5002_MONOMER

6. L-Histidinol:NAD+ oxidoreductase, EC 1.1.1.23
   H(+) + NADH(2-) + L-histidinal ⇌ L-histidinol(1+) + NAD(+)  (intracellular)
   Genes: Mflv_3613 or MetaCyc_GHK8_3655_MONOMER

7. L-Histidinol-phosphate phosphohydrolase, EC 3.1.3.15
   L-histidinol(1+) + phosphate ⇌ L-histidinol phosphate(1-) + H2O  (intracellular)
   Genes: Mflv_4454 or MetaCyc_GHK8_3653_MONOMER

8. 5-Amino-2-oxopentanoate:2-oxoglutarate aminotransferase, EC 2.6.1.9
   3-(imidazol-4-yl)-2-oxopropyl phosphate(2-) + L-glutamate ⇌ L-histidinol phosphate(1-) + 2-oxoglutarate  (intracellular)
   Genes: Mflv_1195 or Mflv_3612 or MetaCyc_GHK8_3654_MONOMER

9. R00270
   H(+) + H2O + 4-oxoglutaramate ⇌ H(+) + NH4(+) + 2-oxoglutarate  (intracellular)

10. 1-(5-phospho-D-ribosyl)-ATP:diphosphate phospho-alpha-D-ribosyl-transferase, EC 2.4.2.17
   ATP + 5-phosphoribosyl diphosphate ⇌ diphosphate(3-) + 1-(5-phospho-D-ribosyl)-ATP  (intracellular)
   Genes: Mflv_3057 or MetaCyc_GHK8_3093_MONOMER

11. Phosphoribosyl-ATP pyrophosphohydrolase, EC 3.6.1.31
   H(+) + diphosphate(3-) + 1-(5-phosphoribosyl)-5'-AMP ⇌ 1-(5-phospho-D-ribosyl)-ATP + H2O  (intracellular)
   Genes: Mflv_3056 or MetaCyc_GHK8_3092_MONOMER

12. D-erythro-1-(Imidazol-4-yl)glycerol 3-phosphate hydro-lyase, EC 4.2.1.19
   3-(imidazol-4-yl)-2-oxopropyl phosphate(2-) + H2O ⇌ D-erythro-1-(imidazol-4-yl)glycerol 3-phosphate(2-)  (intracellular)
   Genes: Mflv_3611 or MetaCyc_GHK8_3653_MONOMER

13. R04558, EC 2.4.2.-, 4.1.3.-
   H(+) + D-erythro-1-(imidazol-4-yl)glycerol 3-phosphate(2-) + 5-amino-1-(5-phospho-D-ribosyl)imidazole-4-carboxamide(2-) + L-glutamate ⇌ 5-[(5-phospho-1-deoxy-D-ribulos-1-ylimino)methylamino]-1-(5-phospho-D-ribosyl)imidazole-4-carboxamide + L-glutamine zwitterion  (intracellular)
   Genes: Mflv_3607 or Mflv_3610 or MetaCyc_GHK8_3649_MONOMER or MetaCyc_GHK8_3652_MONOMER

14. N-(5'-Phospho-D-ribosylformimino)-5-amino-1- (5''-phospho-D-ribosyl)-4-imidazolecarboxamide ketol-isomerase, EC 5.3.1.16
   1-(5-phospho-D-ribosyl)-5-[(5-phospho-D-ribosylamino)methylideneamino]imidazole-4-carboxamide(4-) ⇌ 5-[(5-phospho-1-deoxy-D-ribulos-1-ylimino)methylamino]-1-(5-phospho-D-ribosyl)imidazole-4-carboxamide  (intracellular)
   Genes: Mflv_3609 or MetaCyc_GHK8_3651_MONOMER

15. 1-(5-phospho-D-ribosyl)-AMP 1,6-hydrolase, EC 3.5.4.19
   1-(5-phospho-D-ribosyl)-5-[(5-phospho-D-ribosylamino)methylideneamino]imidazole-4-carboxamide(4-) ⇌ 1-(5-phosphoribosyl)-5'-AMP + H2O  (intracellular)
   Genes: Mflv_3606 or MetaCyc_GHK8_3648_MONOMER

16. 4-imidazolone-5-propanoate amidohydrolase, EC 3.5.2.7
   H(+) + H2O + 4-Imidazolone-5-propanoate ⇌ H(+) + N-formimidoyl-L-glutamate(1-)  (intracellular)

17. N-Formimino-L-glutamate formiminohydrolase, EC 3.5.3.8
   H2O + N-formimidoyl-L-glutamate(1-) ⇌ formamide + L-glutamate  (intracellular)
   Genes: MetaCyc_GHK8_94_MONOMER

18. 4,5-Dihydro-4-oxo-5-imidazolepropanoate hydro-lyase, EC 4.2.1.49
   H(+) + 4-Imidazolone-5-propanoate ⇌ H(+) + H2O + trans-urocanate  (intracellular)

19. R04282
   H(+) + H2O + 4-Imidazolone-5-propanoate ⇌ H(+) + formyl-isoglutamine  (intracellular)

Genes: Mflv_0742, Mflv_1600, Mflv_1797, Mflv_4799, Mflv_4952, MetaCyc_GHK8_570_MONOMER, MetaCyc_GHK8_668_MONOMER, MetaCyc_GHK8_5002_MONOMER, Mflv_1230, Mflv_4501, Mflv_3057, MetaCyc_GHK8_3093_MONOMER, Mflv_3613, MetaCyc_GHK8_3655_MONOMER, Mflv_4454, MetaCyc_GHK8_3653_MONOMER, Mflv_1195, Mflv_3612, MetaCyc_GHK8_3654_MONOMER, Mflv_3611, Mflv_3609, MetaCyc_GHK8_3651_MONOMER, Mflv_3606, MetaCyc_GHK8_3648_MONOMER, Mflv_3056, MetaCyc_GHK8_3092_MONOMER, Mflv_3607, Mflv_3610, MetaCyc_GHK8_3649_MONOMER, MetaCyc_GHK8_3652_MONOMER, Mflv_0514, Mflv_3925, MetaCyc_GHK8_94_MONOMER